Path2Models BMID000000142574: Benzoate degradation
Organism: Alistipes finegoldii (strain DSM 17242 / JCM 16770 / AHN 2437 / CCUG 46020 / CIP 107999)
1 reaction and 1 gene.
The model assigns no subsystems; reactions are grouped by the KEGG pathway of their KEGG reaction, so a group may be only a fragment of its pathway. Arrows are two-way because the pipeline did not curate directions.

reaction | equation | compartment | EC | gene rule | PMID
MNXR228_i: 4-Carboxymuconolactone carboxy-lyase | H(+) + 2-(carboxylatomethyl)-5-oxo-2,5-dihydro-2-furoate(2-) <=> CO(2) + 5-oxo-4,5-dihydro-2-furylacetate | intracellular | 4.1.1.44 | Alfi_3236 | -